One subsystem of bin_151 (msysbio/microbetag), a genome-scale metabolic model of an organism or community that the file does not name: 14 reactions and 15 genes.
The model file names no subsystems; reactions are grouped by the subsystem or pathway that their identifiers have in BiGG, VMH, KEGG or MetaCyc, so a group may be only a fragment of its pathway.

1. Aspartate-semialdehyde dehydrogenase, EC 1.2.1.11
   L-Aspartate 4-semialdehyde + NADP+ + Phosphate <=> 4-Phospho-L-aspartate + H+ + NADPH  (cytosol)
   Genes: c_000001256573_8_1009__
   Rhea 24284, 24285; KEGG R02291; MetaNetX MNXR96039

2. Aspartate kinase, EC 2.7.2.4
   L-Aspartate + ATP <=> 4-Phospho-L-aspartate + ADP  (cytosol)
   Genes: c_000000219168_1_1115__ or c_000000634471_722_1927__
   Rhea 23776, 23777; KEGG R00480; MetaNetX MNXR96085

3. L-allo-threonine dehydrogenase, EC 1.1.1.381
   L-Allo-threonine + NADP+ <=> L-2-Amino-3-oxobutanoate + H+ + NADPH  (cytosol)
   Rhea 30055, 30056; KEGG R10851; MetaNetX MNXR96121

4. Dihydrodipicolinate synthase
   L-Aspartate 4-semialdehyde + Pyruvate => 2,3-Dihydrodipicolinate + 2 H2O + H+  (cytosol)
   Genes: c_000000219168_1131_2018__
   Rhea 14845, 14846; MetaNetX MNXR125801

5. Dihydrodipicolinate reductase (NADPH), EC 1.3.1.26
   2,3-Dihydrodipicolinate + H+ + NADPH => NADP+ + 2,3,4,5-Tetrahydrodipicolinate  (cytosol)
   MetaNetX MNXR134418

6. Tetrahydrodipicolinate succinylase, EC 2.3.1.117
   H2O + Succinyl-CoA + 2,3,4,5-Tetrahydrodipicolinate => CoA + N-Succinyl-2-L-amino-6-oxoheptanedioate  (cytosol)
   Genes: c_000000259705_1240_1980__
   Rhea 17325, 17326; KEGG R04365; MetaNetX MNXR104806

7. Succinyldiaminopimelate transaminase, EC 2.6.1.17
   2-Oxoglutarate + N-Succinyl-LL-2,6-diaminoheptanedioate <=> L-Glutamate + N-Succinyl-2-L-amino-6-oxoheptanedioate  (cytosol)
   Rhea 11960, 11961; KEGG R04475; MetaNetX MNXR104301

8. Homoserine kinase, EC 2.7.1.39
   ATP + L-Homoserine => ADP + H+ + O-Phospho-L-homoserine  (cytosol)
   Rhea 13985, 13986; KEGG R01771; MetaNetX MNXR100737

9. Threonine synthase, EC 4.2.3.1
   H2O + O-Phospho-L-homoserine => Phosphate + L-Threonine  (cytosol)
   Genes: c_000000054427_4957_6171__ or c_000000203461_3496_4561__ or c_000000238214_1_476__ or c_000000287748_2543_3527__
   Rhea 10840, 10841; KEGG R01466; MetaNetX MNXR104846

10. Threonine aldolase, EC 4.1.2.48, 4.1.2.5
   L-Threonine => Acetaldehyde + Glycine  (cytosol)
   Genes: c_000000351053_438_1466__ or c_000000446309_529_1776__
   Rhea 19625, 19626; KEGG R00751; MetaNetX MNXR104833

11. Succinyl-diaminopimelate desuccinylase, EC 3.5.1.18
   H2O + N-Succinyl-LL-2,6-diaminoheptanedioate => LL-2,6-Diaminoheptanedioate + Succinate  (cytosol)
   Genes: c_000000071420_5522_6844__ or c_000000404904_1_1349__
   Rhea 22608, 22609; KEGG R02734; MetaNetX MNXR104300

12. Diaminopimelate epimerase, EC 5.1.1.7
   LL-2,6-Diaminoheptanedioate <=> Meso-2,6-Diaminoheptanedioate  (cytosol)
   Genes: c_000000242881_3545_4003__
   Rhea 15393, 15394; KEGG R02735; MetaNetX MNXR97143

13. Diaminopimelate decarboxylase, EC 4.1.1.20
   Meso-2,6-Diaminoheptanedioate + H+ => CO2 + L-Lysine  (cytosol)
   Genes: c_000000690020_1_875__
   Rhea 15101, 15102; KEGG R00451; MetaNetX MNXR97141

14. L-allo-Threonine Aldolase
   L-Allo-threonine => Acetaldehyde + Glycine  (cytosol)
   Genes: c_000000351053_438_1466__

Genes: c_000001256573_8_1009__, c_000000219168_1_1115__, c_000000634471_722_1927__, c_000000690020_1_875__, c_000000242881_3545_4003__, c_000000219168_1131_2018__, c_000000071420_5522_6844__, c_000000404904_1_1349__, c_000000259705_1240_1980__, c_000000351053_438_1466__, c_000000446309_529_1776__, c_000000054427_4957_6171__, c_000000203461_3496_4561__, c_000000238214_1_476__, c_000000287748_2543_3527__

Subsystem: Threonine and Lysine Metabolism